MetaCyc:superoxide radicals degradation in an organism or community that the file does not name
Subsystem of Model Exported from COBRA Toolbox (emilpaulitz/PCM), a genome-scale metabolic model of an organism or community that the file does not name. It holds 3 reactions and 1 gene.

reaction | equation | compartment | EC | gene rule | PMID
hydrogen-peroxide:hydrogen-peroxide oxidoreductase | 2 Hydrogen peroxide + 0.447201 prot_standard => 2 H2O, water + O2, oxygen | chloroplast | 1.11.1.21, 1.11.1.6 | - | -
superoxide:superoxide oxidoreductase (reversible) | O2, oxygen + Hydrogen peroxide + 5.09417e-05 prot_G00518 => 2 H+, proton + 2 Superoxide | chloroplast | 1.15.1.1 | ATN13_2G27460 | -
superoxide:superoxide oxidoreductase | 2 H+, proton + 2 Superoxide + 5.09417e-05 prot_G00518 => O2, oxygen + Hydrogen peroxide | chloroplast | 1.15.1.1 | ATN13_2G27460 | -